AGORA2 Escherichia coli DEC4D: Inositol phosphate metabolism
Organism: Escherichia coli DEC4D
9 reactions and 9 genes.

1. 1-Phosphatidyl-1D-Myo-Inositol-3, 4-Bisphosphate 4-Phosphohydrolase, EC 3.1.3.66
   H2O + 1-phosphatidyl-1D-myo-inositol 3,4-bisphosphate(5-) -> 1-phosphatidyl-1D-myo-inositol 3-phosphate(3-) + phosphate  (cytosol)
   Genes: BC60_RS01820

2. Inositol-1, 4, 5-Trisphosphate 3-Kinase
   ATP + 1D-myo-inositol 1,4,5-trisphosphate(6-) -> ADP + H+ + 1D-myo-inositol 1,3,4,5-tetrakisphosphate(8-)  (cytosol)
   Genes: BC60_RS20355 or WP_000570541.1

3. Myo-Inositol 1-Phosphatase, EC 3.1.3.25
   H2O + 1D-myo-inositol 1-phosphate(2-) -> myo-inositol + phosphate  (cytosol)
   Genes: BC60_RS10155

4. Inositol-3, 4-Bisphosphate 4-Phosphatase, EC 3.1.3.66
   H2O + 1D-myo-Inositol 3,4-bisphosphate -> 1D-myo-inositol 3-phosphate(2-) + phosphate  (cytosol)
   Genes: BC60_RS01820

5. Myo-Inositol 3-Phosphatase, EC 3.1.3.25
   H2O + 1D-myo-inositol 3-phosphate(2-) -> myo-inositol + phosphate  (cytosol)
   Genes: BC60_RS10155

6. Myo-Inositol 4-Phosphatase, EC 3.1.3.25
   H2O + 1D-myo-inositol 4-phosphate(2-) -> myo-inositol + phosphate  (cytosol)
   Genes: BC60_RS10155

7. myo-Inositol-hexakisphosphate 6-phosphohydrolase
   H2O + myo-inositol hexakisphosphate(12-) <-> myo-inositol 1,3,4,5,6-pentakisphosphate(10-) + phosphate  (cytosol)
   Genes: BC60_RS01070 or WP_001132955.1

8. Phosphatidylinositol-3,4,5-trisphosphate 3-phosphohydrolase
   H2O + 1-phosphatidyl-1D-myo-inositol 3,4,5-trisphosphate(7-) <-> phosphatidylinositol 4,5-bisphosphate + phosphate  (cytosol)
   Genes: WP_000491488.1

9. ATP:1-phosphatidyl-1D-myo-inositol-4-phosphate 5-phosphotransferase
   ATP + 1-phosphatidyl-1D-myo-inositol 4-phosphate(3-) <-> ADP + H+ + phosphatidylinositol 4,5-bisphosphate  (cytosol)
   Genes: WP_000818618.1 or WP_000193393.1